A KEGG organism pathway
Organism: Corynebacterium glutamicum SCgG1 (Prokaryotes > Bacteria > Actinomycetota > Corynebacterium)
Projected from a reference pathway through KEGG orthologs, so not all of it need apply to this organism.

[Reactions]
* L-Aspartate => 4-Phospho-L-aspartate. ATP + L-Aspartate <=> ADP + 4-Phospho-L-aspartate (R00480, EC 2.7.2.4). Catalysed by aspartate kinase: C624_01600.
* Sulfate => Adenylyl sulfate. ATP + Sulfate <=> Diphosphate + Adenylyl sulfate (R00529, EC 2.7.7.4). Catalysed by sulfate adenylyltransferase subunit 1: C624_13770; sulfate adenylyltransferase subunit 2: C624_13775.
* Pyruvate + L-Aspartate 4-semialdehyde => (2S,4S)-4-Hydroxy-2,3,4,5-tetrahydrodipicolinate. L-Aspartate 4-semialdehyde + Pyruvate <=> (2S,4S)-4-Hydroxy-2,3,4,5-tetrahydrodipicolinate + H2O (R10147, EC 4.3.3.7). Catalysed by 4-hydroxy-tetrahydrodipicolinate synthase: C624_09530, C624_13010.
* (2S,4S)-4-Hydroxy-2,3,4,5-tetrahydrodipicolinate => 2,3,4,5-Tetrahydrodipicolinate. 2,3,4,5-Tetrahydrodipicolinate + NAD+ + H2O <=> (2S,4S)-4-Hydroxy-2,3,4,5-tetrahydrodipicolinate + NADH + H+ (R04198, EC 1.17.1.8). Catalysed by 4-hydroxy-tetrahydrodipicolinate reductase: C624_09540.
* (2S,4S)-4-Hydroxy-2,3,4,5-tetrahydrodipicolinate => 2,3,4,5-Tetrahydrodipicolinate. 2,3,4,5-Tetrahydrodipicolinate + NADP+ + H2O <=> (2S,4S)-4-Hydroxy-2,3,4,5-tetrahydrodipicolinate + NADPH + H+ (R04199, EC 1.17.1.8). Catalysed by 4-hydroxy-tetrahydrodipicolinate reductase: C624_09540.

[Other genes on the map]
* C624_01605: aspartate-semialdehyde dehydrogenase [K00133; EC 1.2.1.11]

Name of this pathway: Monobactam biosynthesis - Corynebacterium glutamicum SCgG1
KEGG pathway cgs00261
Class: Metabolism > Biosynthesis of other secondary metabolites
